Mada85 (Talon-Jost/SynCom): L-tryptophan degradation VIII (to tryptophol)
Organism: an organism or community that the file does not name
3 reactions and 2 genes.

- 2-Oxoglutarate + L-Tryptophan <-> L-Glutamate + Indolepyruvate in the cytosol. L-Tryptophan:2-oxoglutarate aminotransferase (EC 2.6.1.1, 2.6.1.57, 2.6.1.27), encoded by gnl_DSMZ_unitig_0_quiver_consensus_539449_538238.
- 2-Oxoglutarate + 5-Hydroxy-L-tryptophan <-> L-Glutamate + 5-Hydroxyindolepyruvate in the cytosol. 5-Hydroxy-L-tryptophan:2-oxoglutarate aminotransferase (EC 2.6.1.1, 2.6.1.57, 2.6.1.27), encoded by gnl_DSMZ_unitig_0_quiver_consensus_539449_538238.
- H+ + Indolepyruvate -> CO2 + Indoleacetaldehyde in the cytosol. 3-(indol-3-yl)pyruvate carboxy-lyase [(2-indol-3-yl)acetaldehyde-forming] (EC 4.1.1.43), encoded by gnl_DSMZ_unitig_0_quiver_consensus_2909720_2908761.